# Microbial metabolism in diverse environments - Corynebacterium riegelii
KEGG pathway crie01120
Organism: Corynebacterium riegelii (Prokaryotes > Bacteria > Actinomycetota > Corynebacterium)
Genes are placed on KEGG's reference pathway by orthology. The organism may not use every step.
Only part of this genome's gene assignments is listed here.
Class: Pathway map

[Methylcitrate cycle (module M00982, complete in this genome)]
(1) Oxaloacetate + Propanoyl-CoA <=> 2-Methylcitrate. 2-Methylcitrate + CoA <=> Propanoyl-CoA + Oxaloacetate + H2O (R00931, EC 2.3.3.5). Catalysed by 2-methylcitrate synthase: AK829_07335.
(2) 2-Methylcitrate <=> 2-Methyl-trans-aconitate. Reaction R11263.
(3) 2-Methyl-trans-aconitate <=> (Z)-But-2-ene-1,2,3-tricarboxylate. Reaction R11264.
* Alternative to steps 2-3: 2-Methylcitrate <=> (Z)-But-2-ene-1,2,3-tricarboxylate. 2-Methylcitrate <=> (Z)-But-2-ene-1,2,3-tricarboxylate + H2O (R04424, EC 4.2.1.79). Catalysed by 2-methylcitrate dehydratase: AK829_07345.
(4) (Z)-But-2-ene-1,2,3-tricarboxylate <=> (2S,3R)-3-Hydroxybutane-1,2,3-tricarboxylate. (2S,3R)-3-Hydroxybutane-1,2,3-tricarboxylate <=> (Z)-But-2-ene-1,2,3-tricarboxylate + H2O (R04425, EC 4.2.1.99). Catalysed by aconitate hydratase A / 2-methylisocitrate dehydratase: acnA (AK829_03315).
(5) (2S,3R)-3-Hydroxybutane-1,2,3-tricarboxylate <=> Succinate. (2S,3R)-3-Hydroxybutane-1,2,3-tricarboxylate <=> Pyruvate + Succinate (R00409, EC 4.1.3.30). Catalysed by methylisocitrate lyase: AK829_07340.
(6) Succinate <=> Fumarate. Quinone + Succinate <=> Hydroquinone + Fumarate (R02164, EC 1.3.5.1). Catalysed by succinate dehydrogenase flavoprotein subunit: sdhA (AK829_08845); succinate dehydrogenase iron-sulfur subunit: AK829_08840; succinate dehydrogenase cytochrome b subunit: AK829_08850.
(7) Fumarate <=> (S)-Malate. (S)-Malate <=> Fumarate + H2O (R01082, EC 4.2.1.2). Catalysed by fumarate hydratase, class II: aspA (AK829_05505).
(8) (S)-Malate <=> Oxaloacetate. (S)-Malate + NAD+ <=> Oxaloacetate + NADH + H+ (R00342, EC 1.1.1.37). Catalysed by malate dehydrogenase: AK829_00400. Alternatively: (S)-Malate + Quinone <=> Oxaloacetate + Hydroquinone (R00361, EC 1.1.5.4). Catalysed by malate dehydrogenase (quinone): AK829_02145.

[Pentose phosphate pathway, oxidative phase, glucose-6P => ribulose-5P (module M00006, complete in this genome)]
(1) beta-D-Glucose 6-phosphate <=> D-Glucono-1,5-lactone 6-phosphate. beta-D-Glucose 6-phosphate + NADP+ <=> D-Glucono-1,5-lactone 6-phosphate + NADPH + H+ (R02736, EC 1.1.1.363, 1.1.1.49). Catalysed by glucose-6-phosphate 1-dehydrogenase: AK829_03175. Alternatively: beta-D-Glucose 6-phosphate + NAD+ <=> D-Glucono-1,5-lactone 6-phosphate + NADH + H+ (R10907, EC 1.1.1.363). Catalysed by glucose-6-phosphate 1-dehydrogenase: AK829_03175.
(2) D-Glucono-1,5-lactone 6-phosphate <=> 6-Phospho-D-gluconate. D-Glucono-1,5-lactone 6-phosphate + H2O <=> 6-Phospho-D-gluconate (R02035, EC 3.1.1.31). Catalysed by 6-phosphogluconolactonase: AK829_03165.
(3) 6-Phospho-D-gluconate <=> D-Ribulose 5-phosphate. 6-Phospho-D-gluconate + NADP+ <=> D-Ribulose 5-phosphate + CO2 + NADPH + H+ (R01528, EC 1.1.1.44). Catalysed by 6-phosphogluconate dehydrogenase: AK829_03660. Alternatively: 6-Phospho-D-gluconate + NAD+ <=> D-Ribulose 5-phosphate + CO2 + NADH + H+ (R10221, EC 1.1.1.343). Catalysed by 6-phosphogluconate dehydrogenase: AK829_03660.

[Catechol ortho-cleavage, catechol => 3-oxoadipate (module M00568, complete in this genome)]
(1) Catechol <=> cis,cis-Muconate. Catechol + Oxygen <=> cis,cis-Muconate (R00817, EC 1.13.11.1). Catalysed by catechol 1,2-dioxygenase: AK829_10830.
(2) cis,cis-Muconate <=> (S)-5-Oxo-2,5-dihydrofuran-2-acetate (R06989, EC 5.5.1.1). Catalysed by muconate cycloisomerase: AK829_10835.
(3) (S)-5-Oxo-2,5-dihydrofuran-2-acetate <=> 2-Oxo-2,3-dihydrofuran-5-acetate (R06990, EC 5.3.3.4). Catalysed by muconolactone D-isomerase: AK829_10820.
(4) 2-Oxo-2,3-dihydrofuran-5-acetate <=> 3-Oxoadipate. 2-Oxo-2,3-dihydrofuran-5-acetate + H2O <=> 3-Oxoadipate (R02991, EC 3.1.1.24). Catalysed by 3-oxoadipate enol-lactonase: AK829_00385, AK829_10840.

[Phosphate acetyltransferase-acetate kinase pathway, acetyl-CoA => acetate (module M00579, complete in this genome)]
(1) Acetyl-CoA <=> Acetyl phosphate. Acetyl-CoA + Orthophosphate <=> CoA + Acetyl phosphate (R00230, EC 2.3.1.8). Catalysed by phosphate acetyltransferase: AK829_11460.
(2) Acetyl phosphate <=> Acetate. ATP + Acetate <=> ADP + Acetyl phosphate (R00315, EC 2.7.2.1). Catalysed by acetate kinase: AK829_11465.

[Pentose phosphate pathway (Pentose phosphate cycle) (module M00004, partly present)]
(1) beta-D-Glucose 6-phosphate <=> D-Glucono-1,5-lactone 6-phosphate. Reaction R02736 (AK829_03175), as in step 1 of module M00006. Alternatively: Reaction R10907 (AK829_03175), as in step 1 of module M00006.
(2) D-Glucono-1,5-lactone 6-phosphate <=> 6-Phospho-D-gluconate. Reaction R02035 (AK829_03165), as in step 2 of module M00006.
(3) 6-Phospho-D-gluconate <=> D-Ribulose 5-phosphate. Reaction R01528 (AK829_03660), as in step 3 of module M00006. Alternatively: Reaction R10221 (AK829_03660), as in step 3 of module M00006.
(4) D-Ribulose 5-phosphate <=> D-Xylulose 5-phosphate (R01529, EC 5.1.3.1). Catalysed by ribulose-phosphate 3-epimerase: AK829_03095.
(5) From the product of step 3: D-Ribulose 5-phosphate <=> D-Ribose 5-phosphate. D-Ribose 5-phosphate <=> D-Ribulose 5-phosphate (R01056, EC 5.3.1.6). Catalysed by ribose 5-phosphate isomerase B: AK829_00330.
(6) D-Ribose 5-phosphate + D-Xylulose 5-phosphate <=> Sedoheptulose 7-phosphate + D-Glyceraldehyde 3-phosphate. Reaction R01641.
(7) Sedoheptulose 7-phosphate + D-Glyceraldehyde 3-phosphate <=> D-Erythrose 4-phosphate + D-Fructose 6-phosphate (R08575, EC 2.2.1.2). Catalysed by transaldolase: AK829_03180.
(8) D-Erythrose 4-phosphate + D-Xylulose 5-phosphate <=> D-Fructose 6-phosphate + D-Glyceraldehyde 3-phosphate. Reaction R01067.
(9) D-Fructose 6-phosphate <=> alpha-D-Glucose 6-phosphate. alpha-D-Glucose 6-phosphate <=> D-Fructose 6-phosphate (R13199, EC 5.3.1.9). Catalysed by glucose-6-phosphate isomerase: AK829_06070.
(10) alpha-D-Glucose 6-phosphate <=> beta-D-Glucose 6-phosphate (R02739, EC 5.1.3.15, 5.3.1.9). Catalysed by glucose-6-phosphate 1-epimerase: AK829_00545; glucose-6-phosphate isomerase: AK829_06070.

[Reductive pentose phosphate cycle (Calvin cycle) (module M00165, partly present)]
(1) CO2 + D-Ribulose 1,5-bisphosphate <=> 3-Phospho-D-glycerate. Reaction R00024.
(2) 3-Phospho-D-glycerate <=> 3-Phospho-D-glyceroyl phosphate. ATP + 3-Phospho-D-glycerate <=> ADP + 3-Phospho-D-glyceroyl phosphate (R01512, EC 2.7.2.3). Catalysed by phosphoglycerate kinase: pgk (AK829_03150).
(3) 3-Phospho-D-glyceroyl phosphate <=> D-Glyceraldehyde 3-phosphate. D-Glyceraldehyde 3-phosphate + Orthophosphate + NAD+ <=> 3-Phospho-D-glyceroyl phosphate + NADH + H+ (R01061, EC 1.2.1.12). Catalysed by glyceraldehyde 3-phosphate dehydrogenase (phosphorylating): AK829_03145, AK829_05755.
(4) D-Glyceraldehyde 3-phosphate <=> Glycerone phosphate (R01015, EC 5.3.1.1). Catalysed by triosephosphate isomerase (TIM): AK829_03155.
(5) D-Glyceraldehyde 3-phosphate + Glycerone phosphate <=> D-Fructose 1,6-bisphosphate. D-Fructose 1,6-bisphosphate <=> Glycerone phosphate + D-Glyceraldehyde 3-phosphate (R01068, EC 4.1.2.13). Catalysed by fructose-bisphosphate aldolase, class II: AK829_11375.
(6) D-Fructose 1,6-bisphosphate <=> D-Fructose 6-phosphate. D-Fructose 1,6-bisphosphate + H2O <=> D-Fructose 6-phosphate + Orthophosphate (R00762, EC 3.1.3.11). Catalysed by fructose-1,6-bisphosphatase II: glpX (AK829_05495).
(7) D-Fructose 6-phosphate + D-Glyceraldehyde 3-phosphate <=> D-Erythrose 4-phosphate + D-Xylulose 5-phosphate. Reaction R01067.
(8) D-Erythrose 4-phosphate + Glycerone phosphate <=> Sedoheptulose 1,7-bisphosphate. Sedoheptulose 1,7-bisphosphate <=> Glycerone phosphate + D-Erythrose 4-phosphate (R01829, EC 4.1.2.13). Catalysed by fructose-bisphosphate aldolase, class II: AK829_11375.
(9) From the product of step 7: D-Erythrose 4-phosphate + D-Fructose 6-phosphate <=> Sedoheptulose 7-phosphate + D-Glyceraldehyde 3-phosphate. Reaction R08575 (AK829_03180), as in step 7 of module M00004.
(10) From the product of step 8: Sedoheptulose 1,7-bisphosphate <=> Sedoheptulose 7-phosphate. Reaction R01845.
(11) Sedoheptulose 7-phosphate + D-Glyceraldehyde 3-phosphate <=> D-Ribose 5-phosphate + D-Xylulose 5-phosphate. Reaction R01641.
(12) D-Ribose 5-phosphate <=> D-Ribulose 5-phosphate. Reaction R01056 (AK829_00330), as in step 5 of module M00004.
(13) From the product of step 11: D-Xylulose 5-phosphate <=> D-Ribulose 5-phosphate. Reaction R01529 (AK829_03095), as in step 4 of module M00004.
(14) D-Ribulose 5-phosphate <=> D-Ribulose 1,5-bisphosphate. Reaction R01523.

[Reductive citrate cycle (Arnon-Buchanan cycle) (module M00173, partly present)]
(1) Acetyl-CoA <=> Pyruvate. Reaction R01196 or R10866.
(2) Pyruvate <=> Phosphoenolpyruvate. Reaction R00199 or R00206.
(3) Phosphoenolpyruvate <=> Oxaloacetate. Orthophosphate + Oxaloacetate <=> H2O + Phosphoenolpyruvate + CO2 (R00345, EC 4.1.1.31). Catalysed by phosphoenolpyruvate carboxylase: AK829_07470.
* Alternative to steps 2-3: Pyruvate <=> Oxaloacetate. ATP + Pyruvate + HCO3- <=> ADP + Orthophosphate + Oxaloacetate (R00344, EC 6.4.1.1). Catalysed by pyruvate carboxylase: AK829_07330.
(4) Oxaloacetate <=> (S)-Malate. Reaction R00342 (AK829_00400), as in step 8 of module M00982.
(5) (S)-Malate <=> Fumarate. Reaction R01082 (aspA), as in step 7 of module M00982.
(6) Fumarate <=> Succinate. Reaction R02164 (sdhA, AK829_08840, AK829_08850), as in step 6 of module M00982.
(7) Succinate <=> Succinyl-CoA. Reaction R00405.
(8) Succinyl-CoA <=> 2-Oxoglutarate. Reaction R01197.
(9) 2-Oxoglutarate <=> Isocitrate. Isocitrate + NADP+ <=> 2-Oxoglutarate + CO2 + NADPH + H+ (R00267, EC 1.1.1.42). Catalysed by isocitrate dehydrogenase: AK829_07460.
(10) Isocitrate <=> cis-Aconitate. Isocitrate <=> cis-Aconitate + H2O (R01900, EC 4.2.1.3). Catalysed by aconitate hydratase: acnA.
(11) cis-Aconitate <=> Citrate. Citrate <=> cis-Aconitate + H2O (R01325, EC 4.2.1.3). Catalysed by aconitate hydratase: acnA.
(12) Citrate <=> (3S)-Citryl-CoA. Reaction R01322.
(13) (3S)-Citryl-CoA <=> Oxaloacetate + Acetyl-CoA. Reaction R00354.

[Assimilatory sulfate reduction, sulfate => H2S (module M00176, partly present)]
(1) Sulfate <=> Adenylyl sulfate. ATP + Sulfate <=> Diphosphate + Adenylyl sulfate (R00529, EC 2.7.7.4). Catalysed by sulfate adenylyltransferase subunit 1: AK829_11145; sulfate adenylyltransferase subunit 2: AK829_11140.
(2) Adenylyl sulfate <=> 3'-Phosphoadenylyl sulfate. Reaction R00509.
(3) 3'-Phosphoadenylyl sulfate <=> Sulfite. Thioredoxin + 3'-Phosphoadenylyl sulfate <=> Thioredoxin disulfide + Sulfite + Adenosine 3',5'-bisphosphate (R02021, EC 1.8.4.8). Catalysed by phosphoadenosine phosphosulfate reductase: AK829_11135.
(4) Sulfite <=> Hydrogen sulfide. Hydrogen sulfide + 6 Oxidized ferredoxin + 3 H2O <=> Sulfite + 6 Reduced ferredoxin + 6 H+ (R00859, EC 1.8.7.1). Catalysed by sulfite reductase (ferredoxin): AK829_11125.

[Further reactions]
* Acetyl-CoA <=> Malonyl-CoA. ATP + Acetyl-CoA + HCO3- <=> ADP + Orthophosphate + Malonyl-CoA (R00742, EC 6.4.1.2). Catalysed by acetyl-CoA/propionyl-CoA/long-chain acyl-CoA carboxylase, biotin carboxylase, biotin carboxyl carrier protein: AK829_07290, AK829_07425.
* 3-Hydroxypropionyl-CoA <=> Propenoyl-CoA. 3-Hydroxypropionyl-CoA <=> Propenoyl-CoA + H2O (R03045, EC 4.2.1.17). Catalysed by enoyl-CoA hydratase: AK829_03520.
* Propanoyl-CoA <=> (S)-Methylmalonyl-CoA. ATP + Propanoyl-CoA + HCO3- <=> ADP + Orthophosphate + (S)-Methylmalonyl-CoA (R01859, EC 6.4.1.3). Catalysed by acetyl-CoA/propionyl-CoA/long-chain acyl-CoA carboxylase, biotin carboxylase, biotin carboxyl carrier protein: AK829_07290, AK829_07425; propionyl-CoA/long-chain acyl-CoA carboxylase carboxyl transferase subunit: AK829_07240, AK829_07415.
* Crotonoyl-CoA <=> (S)-3-Hydroxybutanoyl-CoA. (S)-3-Hydroxybutanoyl-CoA <=> Crotonoyl-CoA + H2O (R03026, EC 4.2.1.17). Catalysed by enoyl-CoA hydratase: AK829_03520.
* Acetoacetyl-CoA <=> Acetyl-CoA. 2 Acetyl-CoA <=> CoA + Acetoacetyl-CoA (R00238, EC 2.3.1.9). Catalysed by acetyl-CoA C-acetyltransferase: AK829_10800.
* Oxaloacetate + Acetyl-CoA <=> Citrate. Citrate + CoA <=> Acetyl-CoA + H2O + Oxaloacetate (R00351, EC 2.3.3.1, 2.3.3.5). Catalysed by citrate synthase: AK829_06230; 2-methylcitrate synthase: AK829_07335.
* Isocitrate <=> Oxalosuccinate. Isocitrate + NADP+ <=> Oxalosuccinate + NADPH + H+ (R01899, EC 1.1.1.42). Catalysed by isocitrate dehydrogenase: AK829_07460.
* Oxalosuccinate <=> 2-Oxoglutarate. Oxalosuccinate <=> 2-Oxoglutarate + CO2 (R00268, EC 1.1.1.42). Catalysed by isocitrate dehydrogenase: AK829_07460.
* 2-Oxoglutarate <=> L-Glutamate. L-Glutamate + NADP+ + H2O <=> 2-Oxoglutarate + Ammonia + NADPH + H+ (R00248, EC 1.4.1.4). Catalysed by glutamate dehydrogenase (NADP+): AK829_01915.
* 5-Aminopentanoate <=> 5-Oxopentanoate. 5-Aminopentanoate + 2-Oxoglutarate <=> 5-Oxopentanoate + L-Glutamate (R02274, EC 2.6.1.48). Catalysed by 4-aminobutyrate aminotransferase / (S)-3-amino-2-methylpropionate transaminase / 5-aminovalerate transaminase: AK829_01300.
* 5-Oxopentanoate <=> Glutarate. 5-Oxopentanoate + NAD+ + H2O <=> Glutarate + NADH + H+ (R02401, EC 1.2.1.20). Catalysed by succinate-semialdehyde dehydrogenase / glutarate-semialdehyde dehydrogenase: AK829_01070, gabD2 (AK829_02275).
* Glutaryl-CoA <=> Crotonoyl-CoA. Glutaryl-CoA + Electron-transferring flavoprotein <=> Crotonoyl-CoA + Reduced electron-transferring flavoprotein + CO2 (R02488, EC 1.3.8.6). Catalysed by glutaryl-CoA dehydrogenase: AK829_03505.
* Glycine <=> L-Serine. 5,10-Methylenetetrahydrofolate + Glycine + H2O <=> Tetrahydrofolate + L-Serine (R00945, EC 2.1.2.1). Catalysed by glycine hydroxymethyltransferase: AK829_05545.
* D-Glycerate <=> 2-Phospho-D-glycerate. D-Glycerate + ATP <=> 2-Phospho-D-glycerate + ADP (R08572, EC 2.7.1.165). Catalysed by glycerate 2-kinase: AK829_01910.
* 2-Phospho-D-glycerate <=> Phosphoenolpyruvate. 2-Phospho-D-glycerate <=> Phosphoenolpyruvate + H2O (R00658, EC 4.2.1.11). Catalysed by enolase 1/2/3: eno (AK829_00820).
* 5-Carboxy-2-pentenoyl-CoA <=> (3S)-3-Hydroxyadipyl-CoA. 5-Carboxy-2-pentenoyl-CoA + H2O <=> (3S)-3-Hydroxyadipyl-CoA (R06942, EC 4.2.1.17). Catalysed by enoyl-CoA hydratase: AK829_03520.
* Acetate <=> Acetyl-CoA. ATP + Acetate + CoA <=> AMP + Diphosphate + Acetyl-CoA (R00235, EC 6.2.1.1). Catalysed by acetyl-CoA synthetase: AK829_03515.
* Formate + Tetrahydrofolate <=> 10-Formyltetrahydrofolate. Tetrahydrofolate + Formate + ATP <=> ADP + Orthophosphate + 10-Formyltetrahydrofolate (R00943, EC 6.3.4.3). Catalysed by formate--tetrahydrofolate ligase: AK829_03435.
* 10-Formyltetrahydrofolate <=> 5,10-Methenyltetrahydrofolate. 5,10-Methenyltetrahydrofolate + H2O <=> 10-Formyltetrahydrofolate + H+ (R01655, EC 3.5.4.9). Catalysed by methylenetetrahydrofolate dehydrogenase (NADP+) / methenyltetrahydrofolate cyclohydrolase: AK829_07490.
* 5,10-Methenyltetrahydrofolate <=> 5,10-Methylenetetrahydrofolate. 5,10-Methylenetetrahydrofolate + NADP+ <=> 5,10-Methenyltetrahydrofolate + NADPH (R01220, EC 1.5.1.5). Catalysed by methylenetetrahydrofolate dehydrogenase (NADP+) / methenyltetrahydrofolate cyclohydrolase: AK829_07490.
* 5,10-Methylenetetrahydrofolate <=> 5-Methyltetrahydrofolate. 5-Methyltetrahydrofolate + NAD+ <=> 5,10-Methylenetetrahydrofolate + NADH + H+ (R07168, EC 1.5.1.54). Catalysed by methylenetetrahydrofolate reductase (NADH): AK829_09760.
* (2R)-3-Sulfolactate <=> 3-Sulfopyruvate. (2R)-3-Sulfolactate + NAD+ <=> 3-Sulfopyruvate + NADH + H+ (R07136, EC 1.1.1.37). Catalysed by malate dehydrogenase: AK829_00400.
* L-Aspartate <=> 4-Phospho-L-aspartate. ATP + L-Aspartate <=> ADP + 4-Phospho-L-aspartate (R00480, EC 2.7.2.4). Catalysed by aspartate kinase: AK829_09195.
* 4-Phospho-L-aspartate <=> L-Aspartate 4-semialdehyde. L-Aspartate 4-semialdehyde + Orthophosphate + NADP+ <=> 4-Phospho-L-aspartate + NADPH + H+ (R02291, EC 1.2.1.11). Catalysed by aspartate-semialdehyde dehydrogenase: AK829_09190.
* 3-Oxopropanoate <=> Acetyl-CoA. 3-Oxopropanoate + CoA + NAD+ <=> Acetyl-CoA + CO2 + NADH + H+ (R00705, EC 1.2.1.18, 1.2.1.27). Catalysed by malonate-semialdehyde dehydrogenase (acetylating) / methylmalonate-semialdehyde dehydrogenase: AK829_03490.
* 3-Oxopropanoate <=> Acetyl-CoA. 3-Oxopropanoate + CoA + NADP+ <=> Acetyl-CoA + CO2 + NADPH + H+ (R00706, EC 1.2.1.18). Catalysed by malonate-semialdehyde dehydrogenase (acetylating) / methylmalonate-semialdehyde dehydrogenase: AK829_03490.
* D-Fructose 6-phosphate <=> D-Fructose 1,6-bisphosphate. ATP + D-Fructose 6-phosphate <=> ADP + D-Fructose 1,6-bisphosphate (R00756, EC 2.7.1.11). Catalysed by ATP-dependent phosphofructokinase / diphosphate-dependent phosphofructokinase: AK829_04395.
* Acetaldehyde <=> Acetate. Acetaldehyde + NADP+ + H2O <=> Acetate + NADPH + H+ (R00711, EC 1.2.1.-). Catalysed by aldehyde dehydrogenase: AK829_11250.
* Succinate <=> Succinyl-CoA. Succinyl-CoA + Acetate <=> Acetyl-CoA + Succinate (R10343, EC 2.8.3.18). Catalysed by succinyl-CoA:acetate CoA-transferase: AK829_12020.
* Pyruvate <=> Phosphoenolpyruvate. ATP + Pyruvate <=> ADP + Phosphoenolpyruvate (R00200, EC 2.7.1.40). Catalysed by pyruvate kinase: AK829_01855.
* Pyruvate <=> Acetyl-CoA. Pyruvate + CoA + NAD+ <=> Acetyl-CoA + CO2 + NADH + H+ (R00209, EC 1.2.1.104). Catalysed by pyruvate dehydrogenase E1 component: AK829_01095; dihydrolipoyl dehydrogenase: AK829_08860; pyruvate dehydrogenase E2 component (dihydrolipoyllysine-residue acetyltransferase): AK829_01365.
* Pyruvate <=> Acetyl-CoA. Acetyl-CoA + Formate <=> CoA + Pyruvate (R00212, EC 2.3.1.54). Catalysed by formate C-acetyltransferase: AK829_03635.
* Succinate semialdehyde <=> Succinate. Succinate semialdehyde + NAD+ + H2O <=> Succinate + NADH + H+ (R00713, EC 1.2.1.16). Catalysed by succinate-semialdehyde dehydrogenase / glutarate-semialdehyde dehydrogenase: AK829_01070, gabD2.
* Succinate semialdehyde <=> Succinate. Succinate semialdehyde + NADP+ + H2O <=> Succinate + NADPH + H+ (R00714, EC 1.2.1.16, 1.2.1.79). Catalysed by succinate-semialdehyde dehydrogenase / glutarate-semialdehyde dehydrogenase: AK829_01070, gabD2.
* 4-Methylcatechol <=> 3-Methyl-cis,cis-hexadienedioate. 4-Methylcatechol + Oxygen <=> 3-Methyl-cis,cis-hexadienedioate (R05299, EC 1.13.11.1). Catalysed by catechol 1,2-dioxygenase: AK829_10830.
* 3-Methyl-cis,cis-hexadienedioate <=> 3-Methylmuconolactone (R09229, EC 5.5.1.1). Catalysed by muconate cycloisomerase: AK829_10835.
* Oxaloacetate <=> Phosphoenolpyruvate. GTP + Oxaloacetate <=> GDP + Phosphoenolpyruvate + CO2 (R00431, EC 4.1.1.32). Catalysed by phosphoenolpyruvate carboxykinase (GTP): AK829_10940.
* Oxaloacetate <=> Phosphoenolpyruvate. ITP + Oxaloacetate <=> IDP + Phosphoenolpyruvate + CO2 (R00726, EC 4.1.1.32). Catalysed by phosphoenolpyruvate carboxykinase (GTP): AK829_10940.
* 2-Oxoglutarate <=> Succinyl-CoA. 2-Oxoglutarate + CoA + NAD+ <=> Succinyl-CoA + CO2 + NADH + H+ (R08549, EC 1.2.1.105). Catalysed by dihydrolipoyl dehydrogenase: AK829_08860; multifunctional 2-oxoglutarate metabolism enzyme: kgd (AK829_04945).
* 4-Aminobutanoate <=> Succinate semialdehyde. 4-Aminobutanoate + 2-Oxoglutarate <=> Succinate semialdehyde + L-Glutamate (R01648, EC 2.6.1.19). Catalysed by 4-aminobutyrate aminotransferase / (S)-3-amino-2-methylpropionate transaminase / 5-aminovalerate transaminase: AK829_01300.
* L-Glutamate <=> L-Glutamyl-tRNA(Glu). tRNA(Glu) + L-Glutamate + ATP <=> L-Glutamyl-tRNA(Glu) + Diphosphate + AMP (R05578, EC 6.1.1.17). Catalysed by glutamyl-tRNA synthetase: AK829_04255, AK829_09300.
* L-Glutamyl-tRNA(Glu) <=> (S)-4-Amino-5-oxopentanoate. L-Glutamyl-tRNA(Glu) + NADPH + H+ <=> (S)-4-Amino-5-oxopentanoate + tRNA(Glu) + NADP+ (R04109, EC 1.2.1.70). Catalysed by glutamyl-tRNA reductase: AK829_08720.
* (S)-4-Amino-5-oxopentanoate <=> 5-Aminolevulinate. 5-Aminolevulinate <=> (S)-4-Amino-5-oxopentanoate (R02272, EC 5.4.3.8). Catalysed by glutamate-1-semialdehyde 2,1-aminomutase: AK829_08660.
* 5-Aminolevulinate <=> Porphobilinogen. 2 5-Aminolevulinate <=> Porphobilinogen + 2 H2O (R00036, EC 4.2.1.24). Catalysed by porphobilinogen synthase: AK829_08705.
* Porphobilinogen <=> Hydroxymethylbilane. 4 Porphobilinogen + H2O <=> Hydroxymethylbilane + 4 Ammonia (R00084, EC 2.5.1.61). Catalysed by hydroxymethylbilane synthase: AK829_08715.
* Hydroxymethylbilane <=> Uroporphyrinogen III. Hydroxymethylbilane <=> Uroporphyrinogen III + H2O (R03165, EC 4.2.1.75). Catalysed by uroporphyrinogen III methyltransferase / synthase: AK829_08710.
* Uroporphyrinogen III <=> Precorrin 2. 2 S-Adenosyl-L-methionine + Uroporphyrinogen III <=> 2 S-Adenosyl-L-homocysteine + Precorrin 2 (R03194, EC 2.1.1.107). Catalysed by uroporphyrinogen III methyltransferase / synthase: AK829_08710.
* 3-Phospho-D-glycerate <=> 3-Phosphonooxypyruvate. 3-Phospho-D-glycerate + NAD+ <=> 3-Phosphonooxypyruvate + NADH + H+ (R01513, EC 1.1.1.95). Catalysed by D-3-phosphoglycerate dehydrogenase / 2-oxoglutarate reductase: AK829_04305.
* D-Fructose 6-phosphate <=> D-Fructose 1,6-bisphosphate. Diphosphate + D-Fructose 6-phosphate <=> Orthophosphate + D-Fructose 1,6-bisphosphate (R00764, EC 2.7.1.90). Catalysed by ATP-dependent phosphofructokinase / diphosphate-dependent phosphofructokinase: AK829_04395.
* D-Ribose 5-phosphate <=> 5-Phospho-alpha-D-ribose 1-diphosphate. ATP + D-Ribose 5-phosphate <=> AMP + 5-Phospho-alpha-D-ribose 1-diphosphate (R01049, EC 2.7.6.1). Catalysed by ribose-phosphate pyrophosphokinase: AK829_05640.
* L-Serine <=> O-Acetyl-L-serine. L-Serine + Acetyl-CoA <=> O-Acetyl-L-serine + CoA (R00586, EC 2.3.1.30). Catalysed by serine O-acetyltransferase: AK829_12070.
* Hydrogen sulfide + O-Acetyl-L-serine <=> Acetate + L-Cysteine. O-Acetyl-L-serine + Hydrogen sulfide <=> L-Cysteine + Acetate (R00897, EC 2.5.1.47). Catalysed by cysteine synthase: AK829_12075.
* L-Serine <=> 5,10-Methylenetetrahydromethanopterin. L-Serine + 5,6,7,8-Tetrahydromethanopterin <=> 5,10-Methylenetetrahydromethanopterin + Glycine + H2O (R09099, EC 2.1.2.1). Catalysed by glycine hydroxymethyltransferase: AK829_05545.
* 2-Phospho-D-glycerate <=> 3-Phospho-D-glycerate (R01518, EC 5.4.2.11). Catalysed by 2,3-bisphosphoglycerate-dependent phosphoglycerate mutase: gpmA (AK829_08770).
* alpha-D-Glucose 6-phosphate <=> beta-D-Fructose 6-phosphate (R02740, EC 5.3.1.9). Catalysed by glucose-6-phosphate isomerase: AK829_06070.
* 3-Fumarylpyruvate <=> Fumarate + Pyruvate. 3-Fumarylpyruvate + H2O <=> Fumarate + Pyruvate (R01085, EC 3.7.1.5). Catalysed by acylpyruvate hydrolase: AK829_05670.
* 3,4-Dihydroxybenzoate <=> 3-Carboxy-cis,cis-muconate. 3,4-Dihydroxybenzoate + Oxygen <=> 3-Carboxy-cis,cis-muconate (R01631, EC 1.13.11.3). Catalysed by protocatechuate 3,4-dioxygenase, alpha subunit: AK829_08460; protocatechuate 3,4-dioxygenase, beta subunit: AK829_08465.
* Formate <=> CO2. Formate + NAD+ <=> H+ + CO2 + NADH (R00519, EC 1.17.1.9). Catalysed by formate dehydrogenase major subunit: AK829_05190, AK829_05195.
* 4-Hydroxybenzoate <=> 3,4-Dihydroxybenzoate. 4-Hydroxybenzoate + Oxygen + NADPH + H+ <=> 3,4-Dihydroxybenzoate + NADP+ + H2O (R01298, EC 1.14.13.2). Catalysed by p-hydroxybenzoate 3-monooxygenase: AK829_08445.
* L-Aspartate 4-semialdehyde <=> (2S,4S)-4-Hydroxy-2,3,4,5-tetrahydrodipicolinate. L-Aspartate 4-semialdehyde + Pyruvate <=> (2S,4S)-4-Hydroxy-2,3,4,5-tetrahydrodipicolinate + H2O (R10147, EC 4.3.3.7). Catalysed by 4-hydroxy-tetrahydrodipicolinate synthase: AK829_02300.
* Urea <=> HCO3- + Ammonia. Urea + 2 H2O <=> HCO3- + 2 Ammonia (R13420, EC 3.5.1.5). Catalysed by urease subunit alpha: ureC (AK829_06730); urease subunit beta: AK829_06735; urease subunit gamma: AK829_06740.
* Ammonia <=> L-Glutamine. ATP + L-Glutamate + Ammonia <=> ADP + Orthophosphate + L-Glutamine (R00253, EC 6.3.1.2). Catalysed by glutamine synthetase: AK829_01185, AK829_01270.
* Dimethyl sulfide <=> Dimethyl sulfoxide. Dimethyl sulfide + Menaquinone + H2O <=> Dimethyl sulfoxide + Menaquinol (R09501, EC 1.8.5.3). Catalysed by anaerobic dimethyl sulfoxide reductase subunit A: AK829_07915; anaerobic dimethyl sulfoxide reductase subunit B: AK829_07920.
* 3'-Phosphoadenylyl sulfate <=> Adenylyl sulfate. 3'-Phosphoadenylyl sulfate + H2O <=> Adenylyl sulfate + Orthophosphate (R00508, EC 3.1.3.7). Catalysed by 3'(2'), 5'-bisphosphate nucleotidase: AK829_06125; bifunctional oligoribonuclease and PAP phosphatase NrnA: AK829_02230.
* O-Succinyl-L-homoserine + Hydrogen sulfide <=> L-Homocysteine + Succinate (R01288, EC 2.5.1.48). Catalysed by cystathionine gamma-synthase: AK829_00310.
* Thiosulfate <=> Sulfite. Thiosulfate + Cyanide ion <=> Sulfite + Thiocyanate (R01931, EC 2.8.1.1). Catalysed by thiosulfate/3-mercaptopyruvate sulfurtransferase: AK829_07285, AK829_11350.
* D-Glucose 1-phosphate <=> UDP-glucose. UTP + D-Glucose 1-phosphate <=> Diphosphate + UDP-glucose (R00289, EC 2.7.7.9). Catalysed by UTP--glucose-1-phosphate uridylyltransferase: AK829_05940.
* UDP-glucose <=> UDP-glucuronate. UDP-glucose + H2O + 2 NAD+ <=> UDP-glucuronate + 2 NADH + 2 H+ (R00286, EC 1.1.1.22). Catalysed by UDPglucose 6-dehydrogenase: AK829_11055.
* O-Phospho-L-serine <=> L-Serine. O-Phospho-L-serine + H2O <=> L-Serine + Orthophosphate (R00582, EC 3.1.3.3). Catalysed by phosphoserine phosphatase: AK829_00110.
* D-Fructose 1-phosphate <=> Glycerone phosphate. D-Fructose 1-phosphate <=> Glycerone phosphate + D-Glyceraldehyde (R02568, EC 4.1.2.13). Catalysed by fructose-bisphosphate aldolase, class II: AK829_11375.
* beta-D-Glucose <=> beta-D-Glucose 6-phosphate. ATP + beta-D-Glucose <=> ADP + beta-D-Glucose 6-phosphate (R01600, EC 2.7.1.2). Catalysed by glucokinase: AK829_01465.
* beta-D-Glucose <=> beta-D-Glucose 6-phosphate. Polyphosphate + beta-D-Glucose <=> Polyphosphate + beta-D-Glucose 6-phosphate (R02187, EC 2.7.1.63). Catalysed by polyphosphate glucokinase: AK829_02645.
* alpha-D-Glucose <=> alpha-D-Glucose 6-phosphate. ATP + alpha-D-Glucose <=> ADP + alpha-D-Glucose 6-phosphate (R01786, EC 2.7.1.2). Catalysed by glucokinase: AK829_01465.
* alpha-D-Glucose <=> alpha-D-Glucose 6-phosphate. Polyphosphate + alpha-D-Glucose <=> Polyphosphate + alpha-D-Glucose 6-phosphate (R02189, EC 2.7.1.63). Catalysed by polyphosphate glucokinase: AK829_02645.
* D-Glucose 1-phosphate <=> alpha-D-Glucose 6-phosphate (R00959, EC 5.4.2.2). Catalysed by phosphoglucomutase: AK829_00030.
* Benzoyl phosphate <=> Benzoate. Benzoyl phosphate + H2O <=> Benzoate + Orthophosphate (R01421, EC 3.6.1.7). Catalysed by acylphosphatase: AK829_01945.
* L-Homoserine <=> O-Phospho-L-homoserine. ATP + L-Homoserine <=> ADP + O-Phospho-L-homoserine (R01771, EC 2.7.1.39). Catalysed by homoserine kinase: AK829_04680.
* O-Phospho-L-homoserine <=> L-Threonine. O-Phospho-L-homoserine + H2O <=> L-Threonine + Orthophosphate (R01466, EC 4.2.3.1). Catalysed by threonine synthase: AK829_01200.
* L-Homoserine <=> L-Aspartate 4-semialdehyde. L-Homoserine + NAD+ <=> L-Aspartate 4-semialdehyde + NADH + H+ (R01773, EC 1.1.1.3). Catalysed by homoserine dehydrogenase: AK829_04685.
* L-Homoserine <=> L-Aspartate 4-semialdehyde. L-Homoserine + NADP+ <=> L-Aspartate 4-semialdehyde + NADPH + H+ (R01775, EC 1.1.1.3). Catalysed by homoserine dehydrogenase: AK829_04685.
* L-Homoserine <=> O-Succinyl-L-homoserine. Succinyl-CoA + L-Homoserine <=> CoA + O-Succinyl-L-homoserine (R01777, EC 2.3.1.46). Catalysed by homoserine O-acetyltransferase/O-succinyltransferase: AK829_07480.
* (S)-Lactate <=> Pyruvate. (S)-Lactate + NAD+ <=> Pyruvate + NADH + H+ (R00703, EC 1.1.1.27). Catalysed by L-lactate dehydrogenase: ldh (AK829_04865).
* N-Succinyl-LL-2,6-diaminoheptanedioate <=> LL-2,6-Diaminoheptanedioate. N-Succinyl-LL-2,6-diaminoheptanedioate + H2O <=> Succinate + LL-2,6-Diaminoheptanedioate (R02734, EC 3.5.1.18). Catalysed by succinyl-diaminopimelate desuccinylase: AK829_05025.
* LL-2,6-Diaminoheptanedioate <=> meso-2,6-Diaminoheptanedioate (R02735, EC 5.1.1.7). Catalysed by diaminopimelate epimerase: AK829_02500.
* meso-2,6-Diaminoheptanedioate <=> L-Lysine. meso-2,6-Diaminoheptanedioate <=> L-Lysine + CO2 (R00451, EC 4.1.1.20). Catalysed by diaminopimelate decarboxylase: AK829_04700.
* 2-Carboxy-2,5-dihydro-5-oxofuran-2-acetate <=> 3-Carboxy-cis,cis-muconate (R03307, EC 5.5.1.2). Catalysed by 3-carboxy-cis,cis-muconate cycloisomerase: AK829_08455.
* 2-Carboxy-2,5-dihydro-5-oxofuran-2-acetate <=> 2-Oxo-2,3-dihydrofuran-5-acetate. 2-Carboxy-2,5-dihydro-5-oxofuran-2-acetate <=> 2-Oxo-2,3-dihydrofuran-5-acetate + CO2 (R03470, EC 4.1.1.44). Catalysed by 4-carboxymuconolactone decarboxylase: AK829_08450.
* D-Allose 6-phosphate <=> D-Allulose 6-phosphate (R09030, EC 5.3.1.6). Catalysed by ribose 5-phosphate isomerase B: AK829_00330.
* (2E)-5-Methylhexa-2,4-dienoyl-CoA <=> 3-Hydroxy-5-methylhex-4-enoyl-CoA. (2E)-5-Methylhexa-2,4-dienoyl-CoA + H2O <=> 3-Hydroxy-5-methylhex-4-enoyl-CoA (R08093, EC 4.2.1.17). Catalysed by enoyl-CoA hydratase: AK829_03520.
* O-Phospho-L-serine <=> 3-Phosphonooxypyruvate. O-Phospho-L-serine + 2-Oxoglutarate <=> 3-Phosphonooxypyruvate + L-Glutamate (R04173, EC 2.6.1.52). Catalysed by phosphoserine aminotransferase: AK829_06235.
* 2,3,4,5-Tetrahydrodipicolinate <=> (2S,4S)-4-Hydroxy-2,3,4,5-tetrahydrodipicolinate. 2,3,4,5-Tetrahydrodipicolinate + NAD+ + H2O <=> (2S,4S)-4-Hydroxy-2,3,4,5-tetrahydrodipicolinate + NADH + H+ (R04198, EC 1.17.1.8). Catalysed by 4-hydroxy-tetrahydrodipicolinate reductase: AK829_02290.
* 2,3,4,5-Tetrahydrodipicolinate <=> (2S,4S)-4-Hydroxy-2,3,4,5-tetrahydrodipicolinate. 2,3,4,5-Tetrahydrodipicolinate + NADP+ + H2O <=> (2S,4S)-4-Hydroxy-2,3,4,5-tetrahydrodipicolinate + NADPH + H+ (R04199, EC 1.17.1.8). Catalysed by 4-hydroxy-tetrahydrodipicolinate reductase: AK829_02290.
* 3-Chloro-cis,cis-muconate <=> Protoanemonin. 3-Chloro-cis,cis-muconate <=> Protoanemonin + Hydrochloric acid + CO2 (R05390, EC 5.5.1.1). Catalysed by muconate cycloisomerase: AK829_10835.
* 2,3,4,5-Tetrahydrodipicolinate <=> N-Succinyl-2-L-amino-6-oxoheptanedioate. Succinyl-CoA + 2,3,4,5-Tetrahydrodipicolinate + H2O <=> CoA + N-Succinyl-2-L-amino-6-oxoheptanedioate (R04365, EC 2.3.1.117). Catalysed by 2,3,4,5-tetrahydropyridine-2,6-dicarboxylate N-succinyltransferase: AK829_05030, AK829_05045.
* N-Succinyl-LL-2,6-diaminoheptanedioate <=> N-Succinyl-2-L-amino-6-oxoheptanedioate. N-Succinyl-LL-2,6-diaminoheptanedioate + 2-Oxoglutarate <=> N-Succinyl-2-L-amino-6-oxoheptanedioate + L-Glutamate (R04475, EC 2.6.1.17). Catalysed by acetylornithine/N-succinyldiaminopimelate aminotransferase: argD (AK829_03885).
* 4-Methylmuconolactone <=> 3-Methyl-cis,cis-hexadienedioate (R05300, EC 5.5.1.1). Catalysed by muconate cycloisomerase: AK829_10835.
* 4-Chlorocatechol <=> 3-Chloro-cis,cis-muconate. 4-Chlorocatechol + Oxygen <=> 3-Chloro-cis,cis-muconate (R04258, EC 1.13.11.1). Catalysed by catechol 1,2-dioxygenase: AK829_10830.
* 3-Fluorocatechol <=> 2-Fluoro-cis,cis-muconate. 3-Fluorocatechol + Oxygen <=> 2-Fluoro-cis,cis-muconate (R08114, EC 1.13.11.1). Catalysed by catechol 1,2-dioxygenase: AK829_10830.
* 4-Fluorocatechol <=> 3-Fluoro-cis,cis-muconate. 4-Fluorocatechol + Oxygen <=> 3-Fluoro-cis,cis-muconate (R08115, EC 1.13.11.1). Catalysed by catechol 1,2-dioxygenase: AK829_10830.
* 3-Fluoro-cis,cis-muconate <=> 4-Fluoromuconolactone (R08116, EC 5.5.1.1). Catalysed by muconate cycloisomerase: AK829_10835.
* Tetrachlorocatechol <=> Tetrachloro-cis,cis-muconate. Tetrachlorocatechol + Oxygen <=> Tetrachloro-cis,cis-muconate (R09134, EC 1.13.11.1). Catalysed by catechol 1,2-dioxygenase: AK829_10830.

[Modules complete in this genome]
* Pentose phosphate pathway, oxidative phase, glucose-6P => ribulose-5P (M00006)
* Catechol ortho-cleavage, catechol => 3-oxoadipate (M00568)
* Phosphate acetyltransferase-acetate kinase pathway, acetyl-CoA => acetate (M00579)
* CAM (Crassulacean acid metabolism), dark (M00168)
* Methylcitrate cycle (M00982)
